Vitamin B2 metabolism in Bacteroides sp. 1_1_14
Subsystem of AGORA 1.03 Bacteroides sp. 1_1_14, a genome-scale metabolic model of Bacteroides sp. 1_1_14. It holds 13 reactions and 13 genes.

reaction | equation | compartment | EC | gene rule | PMID
DB4PS: 3,4-Dihydroxy-2-butanone-4-phosphate synthase | D-ribulose 5-phosphate(2-) → 3,4-dihydroxy-2-butanone 4-phosphate + Formate + H+ | cytosol | 4.1.99.12 | 469585.3.peg.4887 | -
RBFSa: riboflavin synthase | 4-(1-D-Ribitylamino)-5-aminouracil + 3,4-dihydroxy-2-butanone 4-phosphate → 6,7-Dimethyl-8-(1-D-ribityl)lumazine + 2 H2O + phosphate | cytosol | 2.5.1.78, 2.5.1.9 | 469585.3.peg.97 and 469585.3.peg.98 | -
RBFSb: riboflavin synthase | 2 6,7-Dimethyl-8-(1-D-ribityl)lumazine → 4-(1-D-Ribitylamino)-5-aminouracil + Riboflavin | cytosol | 2.5.1.9 | 469585.3.peg.3170 | -
RBFK: Riboflavin Kinase | ATP + Riboflavin → ADP + FMN + H+ | cytosol | 2.7.1.26 | 469585.3.peg.4719 | -
FMNAT: FMN Adenylyltransferase | ATP + FMN + H+ → FAD + Diphosphate | cytosol | 2.7.7.2 | 469585.3.peg.4719 | -
FMNRx2: FMN reductase | FMN + H+ + NADPH → Reduced FMN + NADP+ | cytosol | 1.5.1.-, 1.5.1.38, 1.5.1.39 | 469585.3.peg.690 | -
FERO: Ferroxidase | 4 Fe2+ + 4 H+ + O2 → 4 Fe3+ + 2 H2O | cytosol | 1.16.3.1 | 469585.3.peg.1388 | -
GTPCII: GTP cyclohydrolase II | GTP + 3 H2O → 2,5-Diamino-6-hydroxy-4-(5-phosphoribosylamino)-pyrimidine + Formate + 2 H+ + Diphosphate | cytosol | - | 469585.3.peg.4887 | -
DHPPDA: diaminohydroxyphosphoribosylaminopyrimidine deaminase | 2,5-Diamino-6-hydroxy-4-(5-phosphoribosylamino)-pyrimidine + H2O + H+ → 5-Amino-6-(5-phosphoribosylamino)uracil + Ammonium | cytosol | - | 469585.3.peg.3658 | -
APRAUR: 5-amino-6-(5-phosphoribosylamino)uracil reductase | 5-Amino-6-(5-phosphoribosylamino)uracil + H+ + NADPH → 5-Amino-6-(5-phosphoribitylamino)uracil + NADP+ | cytosol | 1.1.1.193 | 469585.3.peg.3658 | -
PMDPHT: pyrimidine phosphatase | 5-Amino-6-(5-phosphoribitylamino)uracil + H2O → 4-(1-D-Ribitylamino)-5-aminouracil + phosphate | cytosol | 3.1.3.-, 3.1.3.104 | - | -
GTPDPK: GTP diphosphokinase | ATP + GTP → AMP + Guanosine 3-diphosphate 5-triphosphate + H+ | cytosol | 2.7.6.5 | 469585.3.peg.1776 or 469585.3.peg.2412 | -
NTD5_a: 5-Nucleotidase (dTMP) | H2O + NMN → phosphate + N-Ribosylnicotinamide | cytosol | 3.1.3.35, 3.1.3.5, 3.1.3.89 | 469585.3.peg.4513 or (469585.3.peg.4777 and 469585.3.peg.4778) | -

Genes: 469585.3.peg.3658, 469585.3.peg.4887, 469585.3.peg.1388, 469585.3.peg.4719, 469585.3.peg.690, 469585.3.peg.1776, 469585.3.peg.2412, 469585.3.peg.4513, 469585.3.peg.4777, 469585.3.peg.4778, 469585.3.peg.97, 469585.3.peg.98, 469585.3.peg.3170